Pathway: Mismatch repair - Ehrlichia chaffeensis Jax
KEGG pathway echj03430
Organism: Ehrlichia chaffeensis Jax (Prokaryotes > Bacteria > Alphaproteobacteria > Ehrlichia)
Derived from the reference map by orthology, which does not show that the pathway is active here.
Only part of this genome's gene assignments is listed here.
Class: Genetic Information Processing > Replication and repair

[Genes]
  ligA (ECHJAX_0807): DNA ligase (NAD+) [K01972; EC 6.5.1.2]
  dnaE1 (ECHJAX_0230): DNA polymerase III subunit alpha [K02337; EC 2.7.7.7]
  holA (ECHJAX_0965): DNA polymerase III subunit delta [K02340; EC 2.7.7.7]
  ECHJAX_0339: ATPase associated with various cellular activities family protein [K02341; EC 2.7.7.7]
  dnaQ (ECHJAX_0596): DNA polymerase III subunit epsilon [K02342; EC 2.7.7.7]
  dnaX (ECHJAX_0018): DNA polymerase III subunit gamma/tau [K02343; EC 2.7.7.7]
  ssb (ECHJAX_0328): single-strand DNA-binding protein [K03111]
  mutS (ECHJAX_0321): DNA mismatch repair protein MutS [K03555]
  mutL (ECHJAX_0266): DNA mismatch repair protein MutL [K03572]
  xseA (ECHJAX_1023): exodeoxyribonuclease VII large subunit [K03601; EC 3.1.11.6]
  recJ (ECHJAX_0068): single-stranded-DNA-specific exonuclease [K07462; EC 3.1.-.-]
